Phosphatidylethanolamine Biosynthesis PE(24:0/18:3(9Z,12Z,15Z)) (SMP0150896, PW152565)

Organism: Bos taurus
Category: Metabolite Pathway / Metabolic
Propagated by homology from SMP0015848

Description
Phosphatidylethanolamines (PE) are a class of phospholipids that incorporate a phosphoric acid headgroup into a diacylglycerol backbone. They are the second most abundant phospholipid in eukaryotic cell membranes, and contrary to phosphatidylcholine, it is concentrated with phosphatidylserine in the cell membrane's inner leaflet. In Homo sapiens, there exist two phosphatidylethanolamine biosynthesis pathways. In the visualization, all enzymes that are dark green in colour are membrane-localized. The first pathway synthesizes phosphatidylethanolamine from ethanolamine via the Kennedy pathway. First, the cytosol-localized enzyme choline/ethanolamine kinase catalyzes the conversion of choline into phosphocholine. Second, choline-phosphate cytidylyltransferase, localized to the endoplasmic reticulum membrane, catalyzes the conversion of phosphocholine to CDP-choline. Last, choline/ethanolaminephosphotransferase catalyzes phosphatidylcholine biosynthesis from CDP-choline. It requires either magnesium or manganese ions as cofactors. Phosphatidylethanolamine is also synthesized from phosphatidylserine at the mitochondrial inner membrane by phosphatidylserine decarboxylase. Phosphatidylserine, itself, is synthesized using a base-exchange reaction with phosphatidylcholine. This reaction is catalyzed by phosphatidylserine synthase which is located in the endoplasmic reticulum membrane.

Reactions among these elements
1. Ethanolamine + Adenosine triphosphate => O-Phosphoethanolamine + Adenosine diphosphate + Hydrogen Ion; catalyst: Choline/ethanolamine kinase
2. Cytidine triphosphate + O-Phosphoethanolamine => Pyrophosphate + CDP-ethanolamine; catalyst: Ethanolamine-phosphate cytidylyltransferase (PCYT2)
3. CDP-ethanolamine + DG(24:0/18:3(9Z,12Z,15Z)/0:0) => Cytidine monophosphate + PE(24:0/18:3(9Z,12Z,15Z)); catalyst: Choline/ethanolaminephosphotransferase
4. PC(24:0/18:3(9Z,12Z,15Z)) + L-Serine => Choline + PS(24:0/18:3(9Z,12Z,15Z)); catalyst: Phosphatidylserine synthase
5. PS(24:0/18:3(9Z,12Z,15Z)) => PE(24:0/18:3(9Z,12Z,15Z)) + Carbon dioxide; catalyst: Phosphatidylserine decarboxylase

Proteins
Ethanolamine-phosphate cytidylyltransferase (PCYT2, Q5EA75)

Metabolites
Adenosine diphosphate; Adenosine triphosphate; Carbon dioxide; CDP-ethanolamine; Choline; Cytidine monophosphate; Cytidine triphosphate; DG(24:0/18:3(9Z,12Z,15Z)/0:0); Ethanolamine; Hydrogen Ion; L-Serine; O-Phosphoethanolamine; PC(24:0/18:3(9Z,12Z,15Z)); PE(24:0/18:3(9Z,12Z,15Z)); Phosphatidylcholine; PS(24:0/18:3(9Z,12Z,15Z)); Pyrophosphate

References
PMID 19393038, PMID 16305752, PMID 6859873